ecModel_batch (SysBioChalmers/EnzymeConstrained_humanModels): Vitamin E metabolism (part 1 of 3)
Organism: Homo sapiens
320 reactions and 28 genes.

- 13-carboxy-gamma-tocotrienol + ATP + CoA + 3 H+ + H2O + NAD+ + O2 -> 11-carboxy-gamma-tocotrienol + AMP + H2O2 + NADH + PPi + propanoyl-CoA in the mitochondria. HMR_6447, no gene assigned.
- 11-carboxy-gamma-tocotrienol + ATP + CoA + H+ + H2O + NAD+ + O2 -> pmet_HMR_6448 in the mitochondria. (arm), encoded by ACAA1 or HSD17B10 or HADHA or ACOX3 or ACOT7 or ACOT8 or DECR1 or ACOT2 or ECHS1 or SLC27A1 or HSD17B4 or HADHB or HADH or SLC27A3 or AASDH or ACOX1 or ACSF2 or SLC27A4 or ACAA2 or ECI1 or ACSF3 or ACOT1 or ECI2 or AMACR or DECR2.
- 1.8769e-05 prot_P09110 [extracellular] + pmet_HMR_6448 [mitochondria] -> 9-carboxy-gamma-tocotrienol [mitochondria] + acetyl-CoA [mitochondria] + AMP [mitochondria] + H2O2 [mitochondria] + NADH [mitochondria] + PPi [mitochondria]. (No1), encoded by ACAA1.
- 9-carboxy-gamma-tocotrienol + ATP + CoA + 3 H+ + H2O + NAD+ + O2 -> pmet_HMR_6450 in the mitochondria. (arm), encoded by ACAA1 or HSD17B10 or HADHA or ACOX3 or ACOT7 or ACOT8 or ACOT2 or ECHS1 or SLC27A1 or HSD17B4 or HADHB or HADH or SLC27A3 or AASDH or ACOX1 or ACSF2 or SLC27A4 or ACAA2 or ACSF3 or ACOT1 or AMACR.
- 1.8769e-05 prot_P09110 [extracellular] + pmet_HMR_6450 [mitochondria] -> 7-carboxy-gamma-tocotrienol [mitochondria] + AMP [mitochondria] + H2O2 [mitochondria] + NADH [mitochondria] + PPi [mitochondria] + propanoyl-CoA [mitochondria]. (No1), encoded by ACAA1.
- 7-carboxy-gamma-tocotrienol + ATP + CoA + 3 H+ + H2O + NAD+ + O2 -> pmet_HMR_6451 in the mitochondria. (arm), encoded by ACAA1 or HSD17B10 or HADHA or ACOX3 or ACOT7 or ACOT8 or DECR1 or ACOT2 or ECHS1 or SLC27A1 or HSD17B4 or HADHB or HADH or SLC27A3 or AASDH or ACOX1 or ACSF2 or SLC27A4 or ACAA2 or ECI1 or ACSF3 or ACOT1 or ECI2 or AMACR or DECR2.
- 1.8769e-05 prot_P09110 [extracellular] + pmet_HMR_6451 [mitochondria] -> 5-carboxy-gamma-chromanol [mitochondria] + acetyl-CoA [mitochondria] + AMP [mitochondria] + H2O2 [mitochondria] + NADH [mitochondria] + PPi [mitochondria]. (No1), encoded by ACAA1.
- 5-carboxy-gamma-chromanol + ATP + CoA + H+ + H2O + NAD+ + O2 -> pmet_HMR_6453 in the mitochondria. (arm), encoded by ACAA1 or HSD17B10 or HADHA or ACOX3 or ACOT7 or ACOT8 or ACOT2 or ECHS1 or SLC27A1 or HSD17B4 or HADHB or HADH or SLC27A3 or AASDH or ACOX1 or ACSF2 or SLC27A4 or ACAA2 or ACSF3 or ACOT1 or AMACR.
- 1.8769e-05 prot_P09110 [extracellular] + pmet_HMR_6453 [mitochondria] -> AMP [mitochondria] + gamma-carboxyethyl-hydroxychroman [mitochondria] + H2O2 [mitochondria] + NADH [mitochondria] + PPi [mitochondria] + propanoyl-CoA [mitochondria]. (No1), encoded by ACAA1.
- 1.5288e-07 prot_Q99714 [extracellular] + pmet_HMR_6453 [mitochondria] -> AMP [mitochondria] + gamma-carboxyethyl-hydroxychroman [mitochondria] + H2O2 [mitochondria] + NADH [mitochondria] + PPi [mitochondria] + propanoyl-CoA [mitochondria]. (No2), encoded by HSD17B10.
- 2.3837e-06 prot_P40939 [extracellular] + pmet_HMR_6453 [mitochondria] -> AMP [mitochondria] + gamma-carboxyethyl-hydroxychroman [mitochondria] + H2O2 [mitochondria] + NADH [mitochondria] + PPi [mitochondria] + propanoyl-CoA [mitochondria]. (No3), encoded by HADHA.
- 12.8601 prot_O15254 [extracellular] + pmet_HMR_6453 [mitochondria] -> AMP [mitochondria] + gamma-carboxyethyl-hydroxychroman [mitochondria] + H2O2 [mitochondria] + NADH [mitochondria] + PPi [mitochondria] + propanoyl-CoA [mitochondria]. (No4), encoded by ACOX3.
- 8.4175e-07 prot_O00154 [extracellular] + pmet_HMR_6453 [mitochondria] -> AMP [mitochondria] + gamma-carboxyethyl-hydroxychroman [mitochondria] + H2O2 [mitochondria] + NADH [mitochondria] + PPi [mitochondria] + propanoyl-CoA [mitochondria]. (No5), encoded by ACOT7.
- 1.5964e-07 prot_O14734 [extracellular] + pmet_HMR_6453 [mitochondria] -> AMP [mitochondria] + gamma-carboxyethyl-hydroxychroman [mitochondria] + H2O2 [mitochondria] + NADH [mitochondria] + PPi [mitochondria] + propanoyl-CoA [mitochondria]. (No6), encoded by ACOT8.
- 8.4175e-07 prot_P49753 [extracellular] + pmet_HMR_6453 [mitochondria] -> AMP [mitochondria] + gamma-carboxyethyl-hydroxychroman [mitochondria] + H2O2 [mitochondria] + NADH [mitochondria] + PPi [mitochondria] + propanoyl-CoA [mitochondria]. (No7), encoded by ACOT2.
- 4.9017e-08 prot_P30084 [extracellular] + pmet_HMR_6453 [mitochondria] -> AMP [mitochondria] + gamma-carboxyethyl-hydroxychroman [mitochondria] + H2O2 [mitochondria] + NADH [mitochondria] + PPi [mitochondria] + propanoyl-CoA [mitochondria]. (No8), encoded by ECHS1.
- 4.6296e-05 prot_Q6PCB7 [extracellular] + pmet_HMR_6453 [mitochondria] -> AMP [mitochondria] + gamma-carboxyethyl-hydroxychroman [mitochondria] + H2O2 [mitochondria] + NADH [mitochondria] + PPi [mitochondria] + propanoyl-CoA [mitochondria]. (No9), encoded by SLC27A1.
- 1.4172e-06 prot_P51659 [extracellular] + pmet_HMR_6453 [mitochondria] -> AMP [mitochondria] + gamma-carboxyethyl-hydroxychroman [mitochondria] + H2O2 [mitochondria] + NADH [mitochondria] + PPi [mitochondria] + propanoyl-CoA [mitochondria]. (No10), encoded by HSD17B4.
- 1.8769e-05 prot_P55084 [extracellular] + pmet_HMR_6453 [mitochondria] -> AMP [mitochondria] + gamma-carboxyethyl-hydroxychroman [mitochondria] + H2O2 [mitochondria] + NADH [mitochondria] + PPi [mitochondria] + propanoyl-CoA [mitochondria]. (No11), encoded by HADHB.
- 1.5288e-07 prot_Q16836 [extracellular] + pmet_HMR_6453 [mitochondria] -> AMP [mitochondria] + gamma-carboxyethyl-hydroxychroman [mitochondria] + H2O2 [mitochondria] + NADH [mitochondria] + PPi [mitochondria] + propanoyl-CoA [mitochondria]. (No12), encoded by HADH.
- 4.6296e-05 prot_Q5K4L6 [extracellular] + pmet_HMR_6453 [mitochondria] -> AMP [mitochondria] + gamma-carboxyethyl-hydroxychroman [mitochondria] + H2O2 [mitochondria] + NADH [mitochondria] + PPi [mitochondria] + propanoyl-CoA [mitochondria]. (No13), encoded by SLC27A3.
- 4.6296e-05 prot_Q4L235 [extracellular] + pmet_HMR_6453 [mitochondria] -> AMP [mitochondria] + gamma-carboxyethyl-hydroxychroman [mitochondria] + H2O2 [mitochondria] + NADH [mitochondria] + PPi [mitochondria] + propanoyl-CoA [mitochondria]. (No14), encoded by AASDH.
- 12.8601 prot_Q15067 [extracellular] + pmet_HMR_6453 [mitochondria] -> AMP [mitochondria] + gamma-carboxyethyl-hydroxychroman [mitochondria] + H2O2 [mitochondria] + NADH [mitochondria] + PPi [mitochondria] + propanoyl-CoA [mitochondria]. (No15), encoded by ACOX1.
- 4.6296e-05 prot_Q96CM8 [extracellular] + pmet_HMR_6453 [mitochondria] -> AMP [mitochondria] + gamma-carboxyethyl-hydroxychroman [mitochondria] + H2O2 [mitochondria] + NADH [mitochondria] + PPi [mitochondria] + propanoyl-CoA [mitochondria]. (No16), encoded by ACSF2.
- 4.6296e-05 prot_Q6P1M0 [extracellular] + pmet_HMR_6453 [mitochondria] -> AMP [mitochondria] + gamma-carboxyethyl-hydroxychroman [mitochondria] + H2O2 [mitochondria] + NADH [mitochondria] + PPi [mitochondria] + propanoyl-CoA [mitochondria]. (No17), encoded by SLC27A4.
- 1.8769e-05 prot_P42765 [extracellular] + pmet_HMR_6453 [mitochondria] -> AMP [mitochondria] + gamma-carboxyethyl-hydroxychroman [mitochondria] + H2O2 [mitochondria] + NADH [mitochondria] + PPi [mitochondria] + propanoyl-CoA [mitochondria]. (No18), encoded by ACAA2.
- 4.6296e-05 prot_Q4G176 [extracellular] + pmet_HMR_6453 [mitochondria] -> AMP [mitochondria] + gamma-carboxyethyl-hydroxychroman [mitochondria] + H2O2 [mitochondria] + NADH [mitochondria] + PPi [mitochondria] + propanoyl-CoA [mitochondria]. (No19), encoded by ACSF3.
- 8.4175e-07 prot_Q86TX2 [extracellular] + pmet_HMR_6453 [mitochondria] -> AMP [mitochondria] + gamma-carboxyethyl-hydroxychroman [mitochondria] + H2O2 [mitochondria] + NADH [mitochondria] + PPi [mitochondria] + propanoyl-CoA [mitochondria]. (No20), encoded by ACOT1.
- 4.5612e-06 prot_Q9UHK6 [extracellular] + pmet_HMR_6453 [mitochondria] -> AMP [mitochondria] + gamma-carboxyethyl-hydroxychroman [mitochondria] + H2O2 [mitochondria] + NADH [mitochondria] + PPi [mitochondria] + propanoyl-CoA [mitochondria]. (No21), encoded by AMACR.
- 1.5288e-07 prot_Q99714 [extracellular] + pmet_HMR_6451 [mitochondria] -> 5-carboxy-gamma-chromanol [mitochondria] + acetyl-CoA [mitochondria] + AMP [mitochondria] + H2O2 [mitochondria] + NADH [mitochondria] + PPi [mitochondria]. (No2), encoded by HSD17B10.
- 2.3837e-06 prot_P40939 [extracellular] + pmet_HMR_6451 [mitochondria] -> 5-carboxy-gamma-chromanol [mitochondria] + acetyl-CoA [mitochondria] + AMP [mitochondria] + H2O2 [mitochondria] + NADH [mitochondria] + PPi [mitochondria]. (No3), encoded by HADHA.
- 12.8601 prot_O15254 [extracellular] + pmet_HMR_6451 [mitochondria] -> 5-carboxy-gamma-chromanol [mitochondria] + acetyl-CoA [mitochondria] + AMP [mitochondria] + H2O2 [mitochondria] + NADH [mitochondria] + PPi [mitochondria]. (No4), encoded by ACOX3.
- 8.4175e-07 prot_O00154 [extracellular] + pmet_HMR_6451 [mitochondria] -> 5-carboxy-gamma-chromanol [mitochondria] + acetyl-CoA [mitochondria] + AMP [mitochondria] + H2O2 [mitochondria] + NADH [mitochondria] + PPi [mitochondria]. (No5), encoded by ACOT7.
- 1.5964e-07 prot_O14734 [extracellular] + pmet_HMR_6451 [mitochondria] -> 5-carboxy-gamma-chromanol [mitochondria] + acetyl-CoA [mitochondria] + AMP [mitochondria] + H2O2 [mitochondria] + NADH [mitochondria] + PPi [mitochondria]. (No6), encoded by ACOT8.
- 6.4094e-05 prot_Q16698 [extracellular] + pmet_HMR_6451 [mitochondria] -> 5-carboxy-gamma-chromanol [mitochondria] + acetyl-CoA [mitochondria] + AMP [mitochondria] + H2O2 [mitochondria] + NADH [mitochondria] + PPi [mitochondria]. (No7), encoded by DECR1.
- 8.4175e-07 prot_P49753 [extracellular] + pmet_HMR_6451 [mitochondria] -> 5-carboxy-gamma-chromanol [mitochondria] + acetyl-CoA [mitochondria] + AMP [mitochondria] + H2O2 [mitochondria] + NADH [mitochondria] + PPi [mitochondria]. (No8), encoded by ACOT2.
- 4.9017e-08 prot_P30084 [extracellular] + pmet_HMR_6451 [mitochondria] -> 5-carboxy-gamma-chromanol [mitochondria] + acetyl-CoA [mitochondria] + AMP [mitochondria] + H2O2 [mitochondria] + NADH [mitochondria] + PPi [mitochondria]. (No9), encoded by ECHS1.
- 4.6296e-05 prot_Q6PCB7 [extracellular] + pmet_HMR_6451 [mitochondria] -> 5-carboxy-gamma-chromanol [mitochondria] + acetyl-CoA [mitochondria] + AMP [mitochondria] + H2O2 [mitochondria] + NADH [mitochondria] + PPi [mitochondria]. (No10), encoded by SLC27A1.
- 1.4172e-06 prot_P51659 [extracellular] + pmet_HMR_6451 [mitochondria] -> 5-carboxy-gamma-chromanol [mitochondria] + acetyl-CoA [mitochondria] + AMP [mitochondria] + H2O2 [mitochondria] + NADH [mitochondria] + PPi [mitochondria]. (No11), encoded by HSD17B4.
- 1.8769e-05 prot_P55084 [extracellular] + pmet_HMR_6451 [mitochondria] -> 5-carboxy-gamma-chromanol [mitochondria] + acetyl-CoA [mitochondria] + AMP [mitochondria] + H2O2 [mitochondria] + NADH [mitochondria] + PPi [mitochondria]. (No12), encoded by HADHB.
- 1.5288e-07 prot_Q16836 [extracellular] + pmet_HMR_6451 [mitochondria] -> 5-carboxy-gamma-chromanol [mitochondria] + acetyl-CoA [mitochondria] + AMP [mitochondria] + H2O2 [mitochondria] + NADH [mitochondria] + PPi [mitochondria]. (No13), encoded by HADH.
- 4.6296e-05 prot_Q5K4L6 [extracellular] + pmet_HMR_6451 [mitochondria] -> 5-carboxy-gamma-chromanol [mitochondria] + acetyl-CoA [mitochondria] + AMP [mitochondria] + H2O2 [mitochondria] + NADH [mitochondria] + PPi [mitochondria]. (No14), encoded by SLC27A3.
- 4.6296e-05 prot_Q4L235 [extracellular] + pmet_HMR_6451 [mitochondria] -> 5-carboxy-gamma-chromanol [mitochondria] + acetyl-CoA [mitochondria] + AMP [mitochondria] + H2O2 [mitochondria] + NADH [mitochondria] + PPi [mitochondria]. (No15), encoded by AASDH.
- 12.8601 prot_Q15067 [extracellular] + pmet_HMR_6451 [mitochondria] -> 5-carboxy-gamma-chromanol [mitochondria] + acetyl-CoA [mitochondria] + AMP [mitochondria] + H2O2 [mitochondria] + NADH [mitochondria] + PPi [mitochondria]. (No16), encoded by ACOX1.
- 4.6296e-05 prot_Q96CM8 [extracellular] + pmet_HMR_6451 [mitochondria] -> 5-carboxy-gamma-chromanol [mitochondria] + acetyl-CoA [mitochondria] + AMP [mitochondria] + H2O2 [mitochondria] + NADH [mitochondria] + PPi [mitochondria]. (No17), encoded by ACSF2.
- 4.6296e-05 prot_Q6P1M0 [extracellular] + pmet_HMR_6451 [mitochondria] -> 5-carboxy-gamma-chromanol [mitochondria] + acetyl-CoA [mitochondria] + AMP [mitochondria] + H2O2 [mitochondria] + NADH [mitochondria] + PPi [mitochondria]. (No18), encoded by SLC27A4.
- 1.8769e-05 prot_P42765 [extracellular] + pmet_HMR_6451 [mitochondria] -> 5-carboxy-gamma-chromanol [mitochondria] + acetyl-CoA [mitochondria] + AMP [mitochondria] + H2O2 [mitochondria] + NADH [mitochondria] + PPi [mitochondria]. (No19), encoded by ACAA2.
- 1.0175e-05 prot_P42126 [extracellular] + pmet_HMR_6451 [mitochondria] -> 5-carboxy-gamma-chromanol [mitochondria] + acetyl-CoA [mitochondria] + AMP [mitochondria] + H2O2 [mitochondria] + NADH [mitochondria] + PPi [mitochondria]. (No20), encoded by ECI1.
- 4.6296e-05 prot_Q4G176 [extracellular] + pmet_HMR_6451 [mitochondria] -> 5-carboxy-gamma-chromanol [mitochondria] + acetyl-CoA [mitochondria] + AMP [mitochondria] + H2O2 [mitochondria] + NADH [mitochondria] + PPi [mitochondria]. (No21), encoded by ACSF3.
- 8.4175e-07 prot_Q86TX2 [extracellular] + pmet_HMR_6451 [mitochondria] -> 5-carboxy-gamma-chromanol [mitochondria] + acetyl-CoA [mitochondria] + AMP [mitochondria] + H2O2 [mitochondria] + NADH [mitochondria] + PPi [mitochondria]. (No22), encoded by ACOT1.
- 1.0175e-05 prot_O75521 [extracellular] + pmet_HMR_6451 [mitochondria] -> 5-carboxy-gamma-chromanol [mitochondria] + acetyl-CoA [mitochondria] + AMP [mitochondria] + H2O2 [mitochondria] + NADH [mitochondria] + PPi [mitochondria]. (No23), encoded by ECI2.
- 4.5612e-06 prot_Q9UHK6 [extracellular] + pmet_HMR_6451 [mitochondria] -> 5-carboxy-gamma-chromanol [mitochondria] + acetyl-CoA [mitochondria] + AMP [mitochondria] + H2O2 [mitochondria] + NADH [mitochondria] + PPi [mitochondria]. (No24), encoded by AMACR.
- 6.4094e-05 prot_Q9NUI1 [extracellular] + pmet_HMR_6451 [mitochondria] -> 5-carboxy-gamma-chromanol [mitochondria] + acetyl-CoA [mitochondria] + AMP [mitochondria] + H2O2 [mitochondria] + NADH [mitochondria] + PPi [mitochondria]. (No25), encoded by DECR2.
- 1.5288e-07 prot_Q99714 [extracellular] + pmet_HMR_6450 [mitochondria] -> 7-carboxy-gamma-tocotrienol [mitochondria] + AMP [mitochondria] + H2O2 [mitochondria] + NADH [mitochondria] + PPi [mitochondria] + propanoyl-CoA [mitochondria]. (No2), encoded by HSD17B10.
- 2.3837e-06 prot_P40939 [extracellular] + pmet_HMR_6450 [mitochondria] -> 7-carboxy-gamma-tocotrienol [mitochondria] + AMP [mitochondria] + H2O2 [mitochondria] + NADH [mitochondria] + PPi [mitochondria] + propanoyl-CoA [mitochondria]. (No3), encoded by HADHA.
- 12.8601 prot_O15254 [extracellular] + pmet_HMR_6450 [mitochondria] -> 7-carboxy-gamma-tocotrienol [mitochondria] + AMP [mitochondria] + H2O2 [mitochondria] + NADH [mitochondria] + PPi [mitochondria] + propanoyl-CoA [mitochondria]. (No4), encoded by ACOX3.
- 8.4175e-07 prot_O00154 [extracellular] + pmet_HMR_6450 [mitochondria] -> 7-carboxy-gamma-tocotrienol [mitochondria] + AMP [mitochondria] + H2O2 [mitochondria] + NADH [mitochondria] + PPi [mitochondria] + propanoyl-CoA [mitochondria]. (No5), encoded by ACOT7.
- 1.5964e-07 prot_O14734 [extracellular] + pmet_HMR_6450 [mitochondria] -> 7-carboxy-gamma-tocotrienol [mitochondria] + AMP [mitochondria] + H2O2 [mitochondria] + NADH [mitochondria] + PPi [mitochondria] + propanoyl-CoA [mitochondria]. (No6), encoded by ACOT8.
- 8.4175e-07 prot_P49753 [extracellular] + pmet_HMR_6450 [mitochondria] -> 7-carboxy-gamma-tocotrienol [mitochondria] + AMP [mitochondria] + H2O2 [mitochondria] + NADH [mitochondria] + PPi [mitochondria] + propanoyl-CoA [mitochondria]. (No7), encoded by ACOT2.
- 4.9017e-08 prot_P30084 [extracellular] + pmet_HMR_6450 [mitochondria] -> 7-carboxy-gamma-tocotrienol [mitochondria] + AMP [mitochondria] + H2O2 [mitochondria] + NADH [mitochondria] + PPi [mitochondria] + propanoyl-CoA [mitochondria]. (No8), encoded by ECHS1.
- 4.6296e-05 prot_Q6PCB7 [extracellular] + pmet_HMR_6450 [mitochondria] -> 7-carboxy-gamma-tocotrienol [mitochondria] + AMP [mitochondria] + H2O2 [mitochondria] + NADH [mitochondria] + PPi [mitochondria] + propanoyl-CoA [mitochondria]. (No9), encoded by SLC27A1.
- 1.4172e-06 prot_P51659 [extracellular] + pmet_HMR_6450 [mitochondria] -> 7-carboxy-gamma-tocotrienol [mitochondria] + AMP [mitochondria] + H2O2 [mitochondria] + NADH [mitochondria] + PPi [mitochondria] + propanoyl-CoA [mitochondria]. (No10), encoded by HSD17B4.
- 1.8769e-05 prot_P55084 [extracellular] + pmet_HMR_6450 [mitochondria] -> 7-carboxy-gamma-tocotrienol [mitochondria] + AMP [mitochondria] + H2O2 [mitochondria] + NADH [mitochondria] + PPi [mitochondria] + propanoyl-CoA [mitochondria]. (No11), encoded by HADHB.
- 1.5288e-07 prot_Q16836 [extracellular] + pmet_HMR_6450 [mitochondria] -> 7-carboxy-gamma-tocotrienol [mitochondria] + AMP [mitochondria] + H2O2 [mitochondria] + NADH [mitochondria] + PPi [mitochondria] + propanoyl-CoA [mitochondria]. (No12), encoded by HADH.
- 4.6296e-05 prot_Q5K4L6 [extracellular] + pmet_HMR_6450 [mitochondria] -> 7-carboxy-gamma-tocotrienol [mitochondria] + AMP [mitochondria] + H2O2 [mitochondria] + NADH [mitochondria] + PPi [mitochondria] + propanoyl-CoA [mitochondria]. (No13), encoded by SLC27A3.
- 4.6296e-05 prot_Q4L235 [extracellular] + pmet_HMR_6450 [mitochondria] -> 7-carboxy-gamma-tocotrienol [mitochondria] + AMP [mitochondria] + H2O2 [mitochondria] + NADH [mitochondria] + PPi [mitochondria] + propanoyl-CoA [mitochondria]. (No14), encoded by AASDH.
- 12.8601 prot_Q15067 [extracellular] + pmet_HMR_6450 [mitochondria] -> 7-carboxy-gamma-tocotrienol [mitochondria] + AMP [mitochondria] + H2O2 [mitochondria] + NADH [mitochondria] + PPi [mitochondria] + propanoyl-CoA [mitochondria]. (No15), encoded by ACOX1.
- 4.6296e-05 prot_Q96CM8 [extracellular] + pmet_HMR_6450 [mitochondria] -> 7-carboxy-gamma-tocotrienol [mitochondria] + AMP [mitochondria] + H2O2 [mitochondria] + NADH [mitochondria] + PPi [mitochondria] + propanoyl-CoA [mitochondria]. (No16), encoded by ACSF2.
- 4.6296e-05 prot_Q6P1M0 [extracellular] + pmet_HMR_6450 [mitochondria] -> 7-carboxy-gamma-tocotrienol [mitochondria] + AMP [mitochondria] + H2O2 [mitochondria] + NADH [mitochondria] + PPi [mitochondria] + propanoyl-CoA [mitochondria]. (No17), encoded by SLC27A4.
- 1.8769e-05 prot_P42765 [extracellular] + pmet_HMR_6450 [mitochondria] -> 7-carboxy-gamma-tocotrienol [mitochondria] + AMP [mitochondria] + H2O2 [mitochondria] + NADH [mitochondria] + PPi [mitochondria] + propanoyl-CoA [mitochondria]. (No18), encoded by ACAA2.
- 4.6296e-05 prot_Q4G176 [extracellular] + pmet_HMR_6450 [mitochondria] -> 7-carboxy-gamma-tocotrienol [mitochondria] + AMP [mitochondria] + H2O2 [mitochondria] + NADH [mitochondria] + PPi [mitochondria] + propanoyl-CoA [mitochondria]. (No19), encoded by ACSF3.
- 8.4175e-07 prot_Q86TX2 [extracellular] + pmet_HMR_6450 [mitochondria] -> 7-carboxy-gamma-tocotrienol [mitochondria] + AMP [mitochondria] + H2O2 [mitochondria] + NADH [mitochondria] + PPi [mitochondria] + propanoyl-CoA [mitochondria]. (No20), encoded by ACOT1.
- 4.5612e-06 prot_Q9UHK6 [extracellular] + pmet_HMR_6450 [mitochondria] -> 7-carboxy-gamma-tocotrienol [mitochondria] + AMP [mitochondria] + H2O2 [mitochondria] + NADH [mitochondria] + PPi [mitochondria] + propanoyl-CoA [mitochondria]. (No21), encoded by AMACR.
- 1.5288e-07 prot_Q99714 [extracellular] + pmet_HMR_6448 [mitochondria] -> 9-carboxy-gamma-tocotrienol [mitochondria] + acetyl-CoA [mitochondria] + AMP [mitochondria] + H2O2 [mitochondria] + NADH [mitochondria] + PPi [mitochondria]. (No2), encoded by HSD17B10.
- 2.3837e-06 prot_P40939 [extracellular] + pmet_HMR_6448 [mitochondria] -> 9-carboxy-gamma-tocotrienol [mitochondria] + acetyl-CoA [mitochondria] + AMP [mitochondria] + H2O2 [mitochondria] + NADH [mitochondria] + PPi [mitochondria]. (No3), encoded by HADHA.
- 12.8601 prot_O15254 [extracellular] + pmet_HMR_6448 [mitochondria] -> 9-carboxy-gamma-tocotrienol [mitochondria] + acetyl-CoA [mitochondria] + AMP [mitochondria] + H2O2 [mitochondria] + NADH [mitochondria] + PPi [mitochondria]. (No4), encoded by ACOX3.
- 8.4175e-07 prot_O00154 [extracellular] + pmet_HMR_6448 [mitochondria] -> 9-carboxy-gamma-tocotrienol [mitochondria] + acetyl-CoA [mitochondria] + AMP [mitochondria] + H2O2 [mitochondria] + NADH [mitochondria] + PPi [mitochondria]. (No5), encoded by ACOT7.
- 1.5964e-07 prot_O14734 [extracellular] + pmet_HMR_6448 [mitochondria] -> 9-carboxy-gamma-tocotrienol [mitochondria] + acetyl-CoA [mitochondria] + AMP [mitochondria] + H2O2 [mitochondria] + NADH [mitochondria] + PPi [mitochondria]. (No6), encoded by ACOT8.
- 6.4094e-05 prot_Q16698 [extracellular] + pmet_HMR_6448 [mitochondria] -> 9-carboxy-gamma-tocotrienol [mitochondria] + acetyl-CoA [mitochondria] + AMP [mitochondria] + H2O2 [mitochondria] + NADH [mitochondria] + PPi [mitochondria]. (No7), encoded by DECR1.
- 8.4175e-07 prot_P49753 [extracellular] + pmet_HMR_6448 [mitochondria] -> 9-carboxy-gamma-tocotrienol [mitochondria] + acetyl-CoA [mitochondria] + AMP [mitochondria] + H2O2 [mitochondria] + NADH [mitochondria] + PPi [mitochondria]. (No8), encoded by ACOT2.
- 4.9017e-08 prot_P30084 [extracellular] + pmet_HMR_6448 [mitochondria] -> 9-carboxy-gamma-tocotrienol [mitochondria] + acetyl-CoA [mitochondria] + AMP [mitochondria] + H2O2 [mitochondria] + NADH [mitochondria] + PPi [mitochondria]. (No9), encoded by ECHS1.
- 4.6296e-05 prot_Q6PCB7 [extracellular] + pmet_HMR_6448 [mitochondria] -> 9-carboxy-gamma-tocotrienol [mitochondria] + acetyl-CoA [mitochondria] + AMP [mitochondria] + H2O2 [mitochondria] + NADH [mitochondria] + PPi [mitochondria]. (No10), encoded by SLC27A1.
- 1.4172e-06 prot_P51659 [extracellular] + pmet_HMR_6448 [mitochondria] -> 9-carboxy-gamma-tocotrienol [mitochondria] + acetyl-CoA [mitochondria] + AMP [mitochondria] + H2O2 [mitochondria] + NADH [mitochondria] + PPi [mitochondria]. (No11), encoded by HSD17B4.
- 1.8769e-05 prot_P55084 [extracellular] + pmet_HMR_6448 [mitochondria] -> 9-carboxy-gamma-tocotrienol [mitochondria] + acetyl-CoA [mitochondria] + AMP [mitochondria] + H2O2 [mitochondria] + NADH [mitochondria] + PPi [mitochondria]. (No12), encoded by HADHB.
- 1.5288e-07 prot_Q16836 [extracellular] + pmet_HMR_6448 [mitochondria] -> 9-carboxy-gamma-tocotrienol [mitochondria] + acetyl-CoA [mitochondria] + AMP [mitochondria] + H2O2 [mitochondria] + NADH [mitochondria] + PPi [mitochondria]. (No13), encoded by HADH.
- 4.6296e-05 prot_Q5K4L6 [extracellular] + pmet_HMR_6448 [mitochondria] -> 9-carboxy-gamma-tocotrienol [mitochondria] + acetyl-CoA [mitochondria] + AMP [mitochondria] + H2O2 [mitochondria] + NADH [mitochondria] + PPi [mitochondria]. (No14), encoded by SLC27A3.
- 4.6296e-05 prot_Q4L235 [extracellular] + pmet_HMR_6448 [mitochondria] -> 9-carboxy-gamma-tocotrienol [mitochondria] + acetyl-CoA [mitochondria] + AMP [mitochondria] + H2O2 [mitochondria] + NADH [mitochondria] + PPi [mitochondria]. (No15), encoded by AASDH.
- 12.8601 prot_Q15067 [extracellular] + pmet_HMR_6448 [mitochondria] -> 9-carboxy-gamma-tocotrienol [mitochondria] + acetyl-CoA [mitochondria] + AMP [mitochondria] + H2O2 [mitochondria] + NADH [mitochondria] + PPi [mitochondria]. (No16), encoded by ACOX1.
- 4.6296e-05 prot_Q96CM8 [extracellular] + pmet_HMR_6448 [mitochondria] -> 9-carboxy-gamma-tocotrienol [mitochondria] + acetyl-CoA [mitochondria] + AMP [mitochondria] + H2O2 [mitochondria] + NADH [mitochondria] + PPi [mitochondria]. (No17), encoded by ACSF2.
- 4.6296e-05 prot_Q6P1M0 [extracellular] + pmet_HMR_6448 [mitochondria] -> 9-carboxy-gamma-tocotrienol [mitochondria] + acetyl-CoA [mitochondria] + AMP [mitochondria] + H2O2 [mitochondria] + NADH [mitochondria] + PPi [mitochondria]. (No18), encoded by SLC27A4.
- 1.8769e-05 prot_P42765 [extracellular] + pmet_HMR_6448 [mitochondria] -> 9-carboxy-gamma-tocotrienol [mitochondria] + acetyl-CoA [mitochondria] + AMP [mitochondria] + H2O2 [mitochondria] + NADH [mitochondria] + PPi [mitochondria]. (No19), encoded by ACAA2.
- 1.0175e-05 prot_P42126 [extracellular] + pmet_HMR_6448 [mitochondria] -> 9-carboxy-gamma-tocotrienol [mitochondria] + acetyl-CoA [mitochondria] + AMP [mitochondria] + H2O2 [mitochondria] + NADH [mitochondria] + PPi [mitochondria]. (No20), encoded by ECI1.
- 4.6296e-05 prot_Q4G176 [extracellular] + pmet_HMR_6448 [mitochondria] -> 9-carboxy-gamma-tocotrienol [mitochondria] + acetyl-CoA [mitochondria] + AMP [mitochondria] + H2O2 [mitochondria] + NADH [mitochondria] + PPi [mitochondria]. (No21), encoded by ACSF3.
- 8.4175e-07 prot_Q86TX2 [extracellular] + pmet_HMR_6448 [mitochondria] -> 9-carboxy-gamma-tocotrienol [mitochondria] + acetyl-CoA [mitochondria] + AMP [mitochondria] + H2O2 [mitochondria] + NADH [mitochondria] + PPi [mitochondria]. (No22), encoded by ACOT1.
- 1.0175e-05 prot_O75521 [extracellular] + pmet_HMR_6448 [mitochondria] -> 9-carboxy-gamma-tocotrienol [mitochondria] + acetyl-CoA [mitochondria] + AMP [mitochondria] + H2O2 [mitochondria] + NADH [mitochondria] + PPi [mitochondria]. (No23), encoded by ECI2.
- 4.5612e-06 prot_Q9UHK6 [extracellular] + pmet_HMR_6448 [mitochondria] -> 9-carboxy-gamma-tocotrienol [mitochondria] + acetyl-CoA [mitochondria] + AMP [mitochondria] + H2O2 [mitochondria] + NADH [mitochondria] + PPi [mitochondria]. (No24), encoded by AMACR.
- 6.4094e-05 prot_Q9NUI1 [extracellular] + pmet_HMR_6448 [mitochondria] -> 9-carboxy-gamma-tocotrienol [mitochondria] + acetyl-CoA [mitochondria] + AMP [mitochondria] + H2O2 [mitochondria] + NADH [mitochondria] + PPi [mitochondria]. (No25), encoded by DECR2.
- 13-carboxy-gamma-tocopherol + ATP + CoA + H+ + H2O + NAD+ + O2 -> 11-carboxy-gamma-chromanol + AMP + H2O2 + NADH + PPi + propanoyl-CoA in the mitochondria. HMR_6470, no gene assigned.
- 11-carboxy-gamma-chromanol + ATP + CoA + H+ + H2O + NAD+ + O2 -> pmet_HMR_6471 in the mitochondria. (arm), encoded by ACAA1 or HSD17B10 or HADHA or ACOX3 or ACOT7 or ACOT8 or ACOT2 or ECHS1 or SLC27A1 or HSD17B4 or HADHB or HADH or SLC27A3 or AASDH or ACOX1 or ACSF2 or SLC27A4 or ACAA2 or ACSF3 or ACOT1 or AMACR.
- 1.8769e-05 prot_P09110 [extracellular] + pmet_HMR_6471 [mitochondria] -> 9-carboxy-gamma-chromanol [mitochondria] + acetyl-CoA [mitochondria] + AMP [mitochondria] + H2O2 [mitochondria] + NADH [mitochondria] + PPi [mitochondria]. (No1), encoded by ACAA1.
- 9-carboxy-gamma-chromanol + ATP + CoA + H+ + H2O + NAD+ + O2 -> pmet_HMR_6472 in the mitochondria. (arm), encoded by ACAA1 or HSD17B10 or HADHA or ACOX3 or ACOT7 or ACOT8 or ACOT2 or ECHS1 or SLC27A1 or HSD17B4 or HADHB or HADH or SLC27A3 or AASDH or ACOX1 or ACSF2 or SLC27A4 or ACAA2 or ACSF3 or ACOT1 or AMACR.
- 1.8769e-05 prot_P09110 [extracellular] + pmet_HMR_6472 [mitochondria] -> 7-carboxy-gamma-chromanol [mitochondria] + AMP [mitochondria] + H2O2 [mitochondria] + NADH [mitochondria] + PPi [mitochondria] + propanoyl-CoA [mitochondria]. (No1), encoded by ACAA1.
- 7-carboxy-gamma-chromanol + ATP + CoA + H+ + H2O + NAD+ + O2 -> pmet_HMR_6473 in the mitochondria. (arm), encoded by ACAA1 or HSD17B10 or HADHA or ACOX3 or ACOT7 or ACOT8 or ACOT2 or ECHS1 or SLC27A1 or HSD17B4 or HADHB or HADH or SLC27A3 or AASDH or ACOX1 or ACSF2 or SLC27A4 or ACAA2 or ACSF3 or ACOT1 or AMACR.
- 1.8769e-05 prot_P09110 [extracellular] + pmet_HMR_6473 [mitochondria] -> 5-carboxy-gamma-chromanol [mitochondria] + acetyl-CoA [mitochondria] + AMP [mitochondria] + H2O2 [mitochondria] + NADH [mitochondria] + PPi [mitochondria]. (No1), encoded by ACAA1.
- 1.5288e-07 prot_Q99714 [extracellular] + pmet_HMR_6473 [mitochondria] -> 5-carboxy-gamma-chromanol [mitochondria] + acetyl-CoA [mitochondria] + AMP [mitochondria] + H2O2 [mitochondria] + NADH [mitochondria] + PPi [mitochondria]. (No2), encoded by HSD17B10.